Ubiquinone and other terpenoid-quinone biosynthesis in Escherichia coli P0299438 8
Subsystem of AGORA2 Escherichia coli P0299438 8, a genome-scale metabolic model of Escherichia coli P0299438 8, version 2.01. It holds 28 reactions and 17 genes.

- 2-Octaprenyl-3-methyl-6-methoxy-1,4-benzoquinone + NADPH + O2 → H2O + NADP+ + 2-Octaprenyl-3-methyl-5-hydroxy-6-methoxy-1,4-benzoquinone in the cytosol. oxidoreductase (EC 1.14.13.-), encoded by 1116043.3.883_16.peg.
- S-Adenosyl-L-methionine + 2-Octaprenyl-3-methyl-5-hydroxy-6-methoxy-1,4-benzoquinone ⇌ S-Adenosyl-L-homocysteine + Ubiquinone-8 in the cytosol. 3-demethylubiquinone-9 3-o-methyltransferase (EC 2.1.1.64), encoded by 1116043.3.2691_11.peg or 1116043.3.2691_11.peg.
- S-Adenosyl-L-homocysteine + Menaquinol 7 + NADP+ → 2-Demethylmenaquinone 7 + S-Adenosyl-L-methionine + NADPH in the cytosol. S-adenosylmethione,2-demthylmenaquinone methyltransferase (menaquinone 7), no gene assigned.
- 2-Demethylmenaquinone 7 + CO2 + NADH + Diphosphate → 1,4-Dihydroxy-2-naphthoate + all-trans-Heptaprenyl diphosphate + NAD+ in the cytosol. 1,4-dihydroxy-2-naphthoate polyprenyltransferase (EC 2.5.1.74), no gene assigned.
- 1,4-Dihydroxy-2-naphthoate + all-trans-Octaprenyl diphosphate → 2-Demethylmenaquinone 8 + CO2 + H+ + Diphosphate in the cytosol. 1,4-dihydroxy-2-naphthoate octaprenyltransferase, encoded by 1116043.3.4626.peg.
- 2-Demethylmenaquinone 8 + S-Adenosyl-L-methionine ⇌ S-Adenosyl-L-homocysteine + H+ + Menaquinone 8 in the cytosol. S-adenosylmethione:2-demthylmenaquinone methyltransferase (menaquinone 8), encoded by 1116043.3.4478.peg.
- 1,4-Dihydroxy-2-naphthoate + H+ + all-trans-Octaprenyl diphosphate → 2-Demethylmenaquinol 8 + CO2 + Diphosphate in the cytosol. 1,4-dihydroxy-2-naphthoate octaprenyltransferase (EC 2.5.1.74), no gene assigned.
- 2-Demethylmenaquinol 8 + S-Adenosyl-L-methionine → S-Adenosyl-L-homocysteine + H+ + Menaquinol 8 in the cytosol. S-adenosylmethione:2-demthylmenaquinole methyltransferase (menaquinone 8) (EC 2.1.1.163), no gene assigned.
- 2-Octaprenyl-3-methyl-5-hydroxy-6-methoxy-1,4-benzoquinol + S-Adenosyl-L-methionine → S-Adenosyl-L-homocysteine + H+ + Ubiquinol-8 in the cytosol. 3-Dimethylubiquinonol 3-methyltransferase (EC 2.1.1.64), no gene assigned.
- 2-Octaprenyl-6-hydroxyphenol + S-Adenosyl-L-methionine → 2-Octaprenyl-6-methoxyphenol + S-Adenosyl-L-homocysteine + H+ in the cytosol. 2-octaprenyl-6-hydroxyphenol methylase (EC 2.1.1.222, 2.1.1.64), encoded by 1116043.3.2691_11.peg or 1116043.3.2691_11.peg.
- 2-Octaprenyl-6-methoxyphenol + O2 → 2-Octaprenyl-6-methoxy-1,4-benzoquinone + H2O in the cytosol. 2-octaprenyl-6-methoxyphenol hydroxylase (EC 1.14.13.-), encoded by 1116043.3.3346.peg.
- 2-Octaprenyl-6-methoxyphenol + 2 ATP + 3 H2O + NAD+ → 2-Octaprenyl-6-methoxy-1,4-benzoquinol + 2 ADP + 3 H+ + NADH + 2 phosphate in the cytosol. 2-octaprenyl-6-methoxyphenol hydroxylase (anaerobic) (EC 1.14.13.-), no gene assigned.
- 2-Octaprenyl-6-methoxy-1,4-benzoquinol + S-Adenosyl-L-methionine → 2-Octaprenyl-3-methyl-6-methoxy- 1,4-benzoquinol + S-Adenosyl-L-homocysteine + H+ in the cytosol. 2-Octaprenyl-6-methoxy-benzoquinol methylase (EC 2.1.1.201), no gene assigned.
- 2-Octaprenyl-3-methyl-6-methoxy- 1,4-benzoquinol + 2 ATP + 3 H2O + NAD+ → 2-Octaprenyl-3-methyl-5-hydroxy-6-methoxy-1,4-benzoquinol + 2 ADP + 3 H+ + NADH + 2 phosphate in the cytosol. 2-Octaprenyl-3-methyl-6-methoxy-1,4-benzoquinol hydroxylase (anaerobic) (EC 1.14.13.-), no gene assigned.
- chorismate → 4-hydroxybenzoate + Pyruvate in the cytosol. Chorismate pyruvate lyase (EC 4.1.3.40), encoded by 1116043.3.4740_1.peg.
- 4-hydroxybenzoate + all-trans-Octaprenyl diphosphate → 3-Octaprenyl-4-hydroxybenzoate + Diphosphate in the cytosol. Hydroxybenzoate octaprenyltransferase (EC 2.5.1.39), encoded by 1116043.3.4741_4.peg.
- 3-Octaprenyl-4-hydroxybenzoate + H+ → 2-Octaprenylphenol + CO2 in the cytosol. Octaprenyl-hydroxybenzoate decarboxylase (EC 4.1.1.-), encoded by 1116043.3.4486_6.peg.
- 2-Octaprenylphenol + H+ + NADPH + O2 → 2-Octaprenyl-6-hydroxyphenol + H2O + NADP+ in the cytosol. R04987 (EC 1.14.13.-), encoded by 1116043.3.3345.peg.
- 2-Octaprenylphenol + 2 ATP + 3 H2O + NAD+ → 2-Octaprenyl-6-hydroxyphenol + 2 ADP + 3 H+ + NADH + 2 phosphate in the cytosol. 2-Octaprenylphenol hydroxylase (anaerobic), no gene assigned.
- 2-Oxoglutarate + H+ + Isochorismate ⇌ 2-Succinyl-6-hydroxy-2,4-cyclohexadiene-1-carboxylate + CO2 + Pyruvate in the cytosol. 2 succinyl 6 hydroxy 2 4 cyclohexadiene 1 carboxylate synthase (EC 4.2.99.20, 2.2.1.9), no gene assigned.
- 2-Succinyl-6-hydroxy-2,4-cyclohexadiene-1-carboxylate → H2O + o-Succinylbenzoate in the cytosol. O-succinylbenzoate-CoA synthase (EC 4.2.1.-), encoded by 1116043.3.2718.peg.
- ATP + CoA + o-Succinylbenzoate → AMP + Diphosphate + O-Succinylbenzoyl-CoA in the cytosol. o-succinylbenzoate-CoA ligase (EC 6.2.1.26), encoded by 1116043.3.2717.peg.
- H+ + O-Succinylbenzoyl-CoA → 1,4-Dihydroxy-2-naphthoyl-CoA + H2O in the cytosol. 1,4-dihydroxy-2-naphthoyl-CoA synthase, encoded by ECP02994388_RS14080.
- 1,4-Dihydroxy-2-naphthoyl-CoA + H2O → CoA + 1,4-Dihydroxy-2-naphthoate + H+ in the cytosol. 1,4-dihydroxy-2-naphthoyl-CoA hydrolase, encoded by 1116043.3.1958.peg.
- O-Succinylbenzoyl-CoA → CoA + 1,4-Dihydroxy-2-naphthoate in the cytosol. naphthoate synthase (EC 4.1.3.36), encoded by 1116043.3.2719.peg.
- chorismate ⇌ Isochorismate in the cytosol. isochorismate synthase (EC 5.4.99.6), encoded by 1116043.3.2722.peg.
- 2-Oxoglutarate + H+ + Isochorismate → 2-Succinyl-5-enolpyruvyl-6-hydroxy-3-cyclohexene-1-carboxylate + CO2 in the cytosol. 2-succinyl-5-enolpyruvyl-6-hydroxy-3-cyclohexene-1-carboxylic-acid synthase (EC 2.2.1.9), encoded by 1116043.3.2721.peg.
- 2-Succinyl-5-enolpyruvyl-6-hydroxy-3-cyclohexene-1-carboxylate → 2-Succinyl-6-hydroxy-2,4-cyclohexadiene-1-carboxylate + Pyruvate in the cytosol. 2-succinyl-6-hydroxy-2,4-cyclohexadiene-1-carboxylate synthase (EC 4.2.99.20), encoded by 1116043.3.2720.peg.

Genes: 1116043.3.883_16.peg, 1116043.3.3346.peg, 1116043.3.4478.peg, 1116043.3.4740_1.peg, 1116043.3.4626.peg, ECP02994388_RS14080, 1116043.3.2691_11.peg, 1116043.3.4741_4.peg, 1116043.3.2722.peg, 1116043.3.1958.peg, 1116043.3.3345.peg, 1116043.3.2719.peg, 1116043.3.4486_6.peg, 1116043.3.2721.peg, 1116043.3.2720.peg, 1116043.3.2717.peg, 1116043.3.2718.peg